# Chlorocyclohexane and chlorobenzene degradation - Streptomyces malaysiensis subsp. malaysiensis CGMCC0516
KEGG pathway sauo00361
Organism: Streptomyces malaysiensis subsp. malaysiensis CGMCC0516 (Prokaryotes > Bacteria > Actinomycetota > Streptomyces)
Genes are placed on KEGG's reference pathway by orthology. The organism may not use every step.
Only part of this genome's gene assignments is listed here.
Class: Metabolism > Xenobiotics biodegradation and metabolism

Reactions:
2,5-Dichloro-carboxymethylenebut-2-en-4-olide => 2,5-Dichloro-4-oxohex-2-enedioate. 2,5-Dichloro-carboxymethylenebut-2-en-4-olide + H2O <=> 2,5-Dichloro-4-oxohex-2-enedioate (R06835, EC 3.1.1.45). Catalysed by carboxymethylenebutenolidase: BV401_03215, BV401_04735, BV401_06575.
Chloroacetic acid => Glycolate. Chloroacetic acid + H2O <=> Glycolate + Hydrochloric acid (R05287, EC 3.8.1.2, 3.8.1.3). Catalysed by 2-haloacid dehalogenase: BV401_05440; haloacetate dehalogenase: BV401_14590, BV401_26395.
cis-2-Chloro-4-carboxymethylenebut-2-en-1,4-olide => 2-Chloromaleylacetate. cis-2-Chloro-4-carboxymethylenebut-2-en-1,4-olide + H2O <=> 2-Chloromaleylacetate (R05511, EC 3.1.1.45). Catalysed by carboxymethylenebutenolidase: BV401_03215, BV401_04735, BV401_06575.
trans-4-Carboxymethylenebut-2-en-4-olide => 2-Maleylacetate. trans-4-Carboxymethylenebut-2-en-4-olide + H2O <=> 2-Maleylacetate (R06838, EC 3.1.1.45). Catalysed by carboxymethylenebutenolidase: BV401_03215, BV401_04735, BV401_06575.
cis-4-Carboxymethylenebut-2-en-4-olide => 2-Maleylacetate. cis-4-Carboxymethylenebut-2-en-4-olide + H2O <=> 2-Maleylacetate (R03893, EC 3.1.1.45). Catalysed by carboxymethylenebutenolidase: BV401_03215, BV401_04735, BV401_06575.
Protoanemonin => cis-Acetylacrylate. Protoanemonin + H2O <=> cis-Acetylacrylate (R05510, EC 3.1.1.45). Catalysed by carboxymethylenebutenolidase: BV401_03215, BV401_04735, BV401_06575.
2,3,5-Trichlorodienelactone => 2,3,5-Trichloromaleylacetate. 2,3,5-Trichlorodienelactone + H2O <=> 2,3,5-Trichloromaleylacetate (R09136, EC 3.1.1.45). Catalysed by carboxymethylenebutenolidase: BV401_03215, BV401_04735, BV401_06575.
